One subsystem of SRR9275517.asm1 (Gibbons-Lab/2021_microbiome_course_data), a genome-scale metabolic model of an organism or community that the file does not name: 3 reactions and 2 genes.
The model file names no subsystems; reactions are grouped by the subsystem or pathway that their identifiers have in BiGG, VMH, KEGG or MetaCyc, so a group may be only a fragment of its pathway.

1. Chloramphenicol extrusion via ABC system
   ATP [cytosol] + Chloramphenicol [cytosol] + H2O [cytosol] -> ADP [cytosol] + Chloramphenicol [extracellular space] + H+ [cytosol] + Phosphate [cytosol]
   Genes: k141_16_98

2. Formaldehyde extrusion  pp
   Formaldehyde [cytosol] + H+ [periplasm] -> Formaldehyde [periplasm] + H+ [cytosol]
   Genes: k141_39_188

3. Phenylethanol extrusiont via ABC system
   ATP [cytosol] + H2O [cytosol] + Phenylethyl alcohol [cytosol] -> ADP [cytosol] + H+ [cytosol] + Phenylethyl alcohol [extracellular space] + Phosphate [cytosol]
   Genes: k141_16_98

Genes: k141_16_98, k141_39_188

Subsystem: Transport, solvent extrusion